AGORA2 Acinetobacter baumannii AB 1650 8: Exchange/demand reaction
Organism: Acinetobacter baumannii AB 1650 8
159 reactions and 105 genes.

reaction | equation | compartment | EC | gene rule | PMID
Demand for ATP, Cytosolic | ATP + H2O -> ADP + H+ + phosphate | cytosol | - | - | -
DNA replication | -> DNA replication | cytosol | - | unknown gene and B746_RS0112365 and B746_RS0112370 and B746_RS0110580 and B746_RS0115855 and unknown gene and B746_RS0104825 and unknown gene and B746_RS0104055 and B746_RS0105630 and B746_RS0108610 and B746_RS0105640 and B746_RS0113620 and B746_RS0101845 and B746_RS0105570 and B746_RS0111795 and B746_RS0110035 and B746_RS0105575 and (B746_RS0117695 or B746_RS0106595) and unknown gene and B746_RS0112355 and B746_RS0105450 and unknown gene | -
Protein biosynthesis | -> Protein biosynthesis | cytosol | - | B746_RS0109175 and (B746_RS0115755 or B746_RS0116200) and B746_RS0115460 and B746_RS0109200 and B746_RS0105975 and B746_RS0115145 and B746_RS0102960 and B746_RS0109150 and B746_RS0109140 and B746_RS0115140 and B746_RS0118180 and B746_RS0102755 and B746_RS0114095 and unknown gene and B746_RS0109050 and B746_RS0109215 and B746_RS0112375 and B746_RS0109130 and B746_RS0102965 and B746_RS0109235 and B746_RS0109190 and B746_RS0113270 and B746_RS0109210 and B746_RS0116595 and B746_RS0109165 and B746_RS0108765 and B746_RS0109225 and B746_RS0117540 and B746_RS0103605 and B746_RS0102530 and B746_RS0109245 and B746_RS0109170 and B746_RS0108820 and B746_RS0111940 and B746_RS0109180 and B746_RS0108815 and B746_RS0117545 and B746_RS0103600 and B746_RS0109265 and B746_RS0109055 and B746_RS0113310 and B746_RS0109260 and B746_RS0108795 and B746_RS0101440 and B746_RS0109195 and B746_RS0109220 and B746_RS0109230 and B746_RS0109240 and B746_RS0109205 and B746_RS0101525 and B746_RS0113315 and B746_RS0109255 and B746_RS0101510 and B746_RS0102740 and B746_RS0109575 and B746_RS0108855 and B746_RS0107735 and B746_RS0109155 and B746_RS0113320 and B746_RS0117550 and B746_RS0101505 and B746_RS0108620 and B746_RS0109185 and B746_RS0110085 and B746_RS0109145 and B746_RS0108535 and B746_RS0100695 and B746_RS0107045 and B746_RS0110080 and B746_RS0109250 and B746_RS0103610 and B746_RS0106505 and B746_RS0105550 and B746_RS0115895 and unknown gene and B746_RS0108790 and B746_RS0104625 | -
RNA transcription | -> RNA transcription | cytosol | - | B746_RS0102200 and unknown gene and B746_RS0113300 and B746_RS0109135 and B746_RS0116515 and B746_RS0113305 and unknown genes and B746_RS0117375 and B746_RS0116020 and B746_RS0112380 and B746_RS0101575 and B746_RS0102750 | -
Boundary reactions, cytosol, leaves the system: 4-Hydroxy-benzyl alcohol; 5-deoxyribose; 5-Methylthio-D-ribose; S-Adenosyl-4-methylthio-2-oxobutanoate; Sodium; Biotin; 5-Deoxyadenosine; [ThiS protein].
Boundary reactions, extracellular space, both ways: 2-Hydroxyphenylacetate; 4-Aminobutanoate; 4-hydroxyphenylacetate; 7-Aminoclonazepam; Malonate; L-cysteate(1-); Acetate; Acetoacetate; Acetaldehyde; N-acetyl-D-glucosamine; Adenine; Adenosylcobalamin; 2-Oxoglutarate; D-alanine; L-alanine; L-alanyl-L-aspartate; L-alanyl-L-glutamine; L-alanyl-L-glutamate; L-alanylglycine; L-alanyl-L-histidine; L-alanyl-L-leucine; L-alanyl-L-threonine; Allantoin; 7-Amino Nitrozepam; Arbutin; L-arginine; L-aspartate; (R)-3-hydroxybutyrate; Butyrate; butanesulfonate; calcium(2+); Cob(I)alamin; Cob(II)alamin; Cadmium; L-cysteinylglycine; Chloramphenicol; Choline; Citrate; Chloride; Carbon dioxide; Co2+; cytosine; Cu2+; Cyanate; Clonazepam; ethanesulfonate; Ethanol; Fe2+; Fe3+; Ferrichrome; D-Fructose; Fumarate; D-Galactarate; D-Galactonate; galactitol; D-Glucosamine; glycolaldehyde; D-glucose; D-glucarate(2-); L-glutamate; Glycine; Glycyl-L-asparagine; Glycyl-L-aspartate; glycine betaine; Gly-Cys; Glycyl-L-glutamine; Glycyl-L-glutamate; Glycylleucine; Glycyl-L-methionine; Glycylphenylalanine; Glycylproline; Glycyl-L-tyrosine; proton; Water; Hexadecanoate (n-C16:0); hexanesulfonate; Hg2+; L-histidine; Hypoxanthine; L-isoleucine; Isethionic acid; potassium; D-lactate; L-lactate; L-leucine; L-lysine; L-malate; Maltose; D-Mannose; methanol; D-Methionine; L-methionine; L-methionyl-L-alanine; L-methionine-R-sulfoxide; L-Methionine Sulfoxide; magnesium; Mn2+; D-Mannitol; 3-(n-Morpholino)Propanesulfonic Acid; Menaquinone 8; methanesulfonate; Sodium; Nicotinate; Nitrosochloramphenicol; Ammonium; NMN; Nitrite; Nitrate; Nitrazepam, Benzalin, Neozepam; O2; octadecanoate (n-C18:0); Ornithine; oxalate(2-); phenylacetate; Lead; L-phenylalanine; Protoheme; keto-phenylpyruvate; hydrogenphosphate; Pimelate; (R)-Pantothenate; Diphosphate; L-proline; Riboflavin; Salicin; D-glucitol; D-serine; L-serine; sulfate; Spermidine; Succinate; Sucrose; sulfoacetate; Taurine; Thiamin; Trehalose; L-tryptophan; thiosulfate(2-); tetradecanoate (n-C14:0); L-tyrosine; uracil; L-valine; Xanthine; Zinc.
Boundary reactions, cytosol, both ways: Produced biomass; Sulfur; Thiocarboxy-[ThiS protein].